D-Alanine metabolism in an organism or community that the file does not name
Subsystem of HOT1A3_RAST_annotation_gapfill_model_SEED_model (wosnat/HOT1A3-model), a genome-scale metabolic model of an organism or community that the file does not name. It holds 4 reactions and 4 genes.
The model file names no subsystems; reactions are grouped by the subsystem or pathway that their identifiers have in BiGG, VMH, KEGG or MetaCyc, so a group may be only a fragment of its pathway.

1. alanine racemase, EC 5.1.1.1
   L-Alanine <=> D-Alanine  (cytosol_0)
   Genes: ACZ81_RS02425

2. D-Alanine:2-oxoglutarate aminotransferase, EC 2.6.1.21
   2-Oxoglutarate + D-Alanine <=> Pyruvate + D-Glutamate  (cytosol_0)
   Genes: ACZ81_RS11185

3. D-Alanine:alanyl-poly(glycerolphosphate) ligase (ADP-forming), EC 6.3.2.16
   ATP + D-Alanine + (D-Ala1->2Gro-1-P)n => ADP + Phosphate + H+ + D-Alanyl-alanyl-poly(glycerolphosphate)  (cytosol_0)
   Genes: ACZ81_RS05835

4. D-AlanineD-Alanine ligase (ADP-forming), EC 6.3.2.4
   ATP + 2 D-Alanine => ADP + Phosphate + H+ + Ala-Ala  (cytosol_0)
   Genes: ACZ81_RS14755

Genes: ACZ81_RS11185, ACZ81_RS05835, ACZ81_RS02425, ACZ81_RS14755